blankName (saracardoso/Metabolic_Models): Butanoate metabolism
Organism: Homo sapiens
7 reactions and 18 genes.

1. MAR01436, EC 6.2.1.16
   acetoacetate + ATP + CoA -> acetoacetyl-CoA + AMP + PPi  (cytosol)
   Genes: AACS
   Evidence: PMID 4073493
   Rhea 16118, 16117; KEGG R01357; MetaNetX MNXR95136 Closed in the default model.

2. MAR01434, EC 2.3.1.9
   acetoacetyl-CoA + CoA <-> 2 acetyl-CoA  (cytosol)
   Genes: ACAT2
   Evidence: PMID 10064897, 10806397, 1121274, 11330060, 15733928, 1679347, 16927236, 17236799, 1735445, 1979337, 3194209, 6131897, 6378901, 7911016, 8241273
   Rhea 21039, 21036; KEGG R00238; MetaNetX MNXR95194

3. MAR03163, EC 1.3.99.3
   butyryl-CoA + FAD -> crotonyl-CoA + FADH2  (mitochondria)
   Genes: ACAD10 or ACADM or ACADS or ACAD8 or ACAD9 or ACADSB or ACAD11
   Evidence: PMID 13295225, 3597357
   KEGG R01175; MetaNetX MNXR95302 Closed in the default model.

4. MAR07709, EC 4.2.1.55
   (R)-3-hydroxybutanoyl-CoA <-> crotonyl-CoA + H2O  (mitochondria)
   Genes: ECHDC2
   KEGG R03027; MetaNetX MNXR107898, MNXR94890

5. MAR04461, EC 1.1.1.30
   (R)-3-hydroxybutanoate + NAD+ <-> acetoacetate + H+ + NADH  (mitochondria)
   Genes: BDH1 or BDH2
   Evidence: PMID 1639787, 3355176, 3705199, 475768, 719045, 7686368, 8608144, 8679568
   Rhea 20524, 20521; KEGG R01361; MetaNetX MNXR96232

6. MAR04604, EC 2.3.3.10
   acetoacetyl-CoA + acetyl-CoA + H2O -> CoA + H+ + HMG-CoA  (peroxisome)
   Genes: HMGCS1
   Evidence: PMID 11087424, 11108725, 1358203, 7893153
   KEGG R01978; MetaNetX MNXR100660, MNXR107257

7. MAR05351, EC 1.1.1.27
   2-hydroxybutyrate + NAD+ <-> 2-oxobutyrate + H+ + NADH  (cytosol)
   Genes: LDHB or UEVLD or LDHC or LDHAL6A or LDHAL6B
   KEGG R01000; MetaNetX MNXR94796

Genes: ACAT2, AACS, ACAD10, ACADM, ACADS, ACAD8, ACAD9, ACADSB, ACAD11, BDH1, BDH2, HMGCS1, LDHB, UEVLD, LDHC, LDHAL6A, LDHAL6B, ECHDC2